Pathway: Metabolic pathways - Mesorhizobium australicum (part 3 of 10)
KEGG pathway mam01100
Organism: Mesorhizobium australicum (Prokaryotes > Bacteria > Alphaproteobacteria > Mesorhizobium)
The steps and any description are KEGG's general ones. This genome's genes are matched to them by orthology.
Only part of this genome's gene assignments is listed here.

Adenine ribonucleotide biosynthesis, IMP => ADP,ATP (module M00049, complete in this genome)
Step 1: IMP <=> N6-(1,2-Dicarboxyethyl)-AMP. GTP + IMP + L-Aspartate <=> GDP + Orthophosphate + N6-(1,2-Dicarboxyethyl)-AMP (R01135, EC 6.3.4.4). Catalysed by adenylosuccinate synthase: Mesau_01348.
Step 2: N6-(1,2-Dicarboxyethyl)-AMP <=> AMP. N6-(1,2-Dicarboxyethyl)-AMP <=> Fumarate + AMP (R01083, EC 4.3.2.2). Catalysed by adenylosuccinate lyase: Mesau_04405.
Step 3: AMP <=> ADP. ATP + AMP <=> 2 ADP (R00127, EC 2.7.4.3). Catalysed by adenylate kinase: Mesau_02942, Mesau_04225.
Step 4: ADP <=> ATP. ATP + NDP <=> ADP + Nucleoside triphosphate (R00331, EC 2.7.4.6). Catalysed by nucleoside-diphosphate kinase: Mesau_04765.

C1-unit interconversion, prokaryotes (module M00140, complete in this genome)
Step 1: Tetrahydrofolate <=> 5,10-Methylenetetrahydrofolate. 5,10-Methylenetetrahydrofolate + Glycine + H2O <=> Tetrahydrofolate + L-Serine (R00945, EC 2.1.2.1). Catalysed by glycine hydroxymethyltransferase: Mesau_00947, Mesau_04534, Mesau_05686.
Step 2: 5,10-Methylenetetrahydrofolate <=> 5,10-Methenyltetrahydrofolate. 5,10-Methylenetetrahydrofolate + NADP+ <=> 5,10-Methenyltetrahydrofolate + NADPH (R01220, EC 1.5.1.5). Catalysed by methylenetetrahydrofolate dehydrogenase (NADP+) / methenyltetrahydrofolate cyclohydrolase: Mesau_02428, Mesau_02646.
Step 3: 5,10-Methenyltetrahydrofolate <=> 10-Formyltetrahydrofolate. 5,10-Methenyltetrahydrofolate + H2O <=> 10-Formyltetrahydrofolate + H+ (R01655, EC 3.5.4.9). Catalysed by methylenetetrahydrofolate dehydrogenase (NADP+) / methenyltetrahydrofolate cyclohydrolase: Mesau_02428, Mesau_02646.
Step 4: 10-Formyltetrahydrofolate <=> Tetrahydrofolate. Tetrahydrofolate + Formate + ATP <=> ADP + Orthophosphate + 10-Formyltetrahydrofolate (R00943, EC 6.3.4.3). Catalysed by formate--tetrahydrofolate ligase: Mesau_02147.

UDP-Glc biosynthesis, Glc => UDP-Glc (module M00549, complete in this genome)
Step 1: alpha-D-Glucose <=> alpha-D-Glucose 6-phosphate. Reaction R01786 (Mesau_00754, Mesau_05310), as in step 1 of module M00001. Alternatively: Reaction R02189 (Mesau_01127), as in step 1 of module M00001.
Step 2: alpha-D-Glucose 6-phosphate <=> D-Glucose 1-phosphate. D-Glucose 1-phosphate <=> alpha-D-Glucose 6-phosphate (R00959, EC 5.4.2.2). Catalysed by phosphoglucomutase: Mesau_05000; phosphomannomutase / phosphoglucomutase: Mesau_04985.
Step 3: D-Glucose 1-phosphate <=> UDP-glucose. UTP + D-Glucose 1-phosphate <=> Diphosphate + UDP-glucose (R00289, EC 2.7.7.9). Catalysed by UTP--glucose-1-phosphate uridylyltransferase: Mesau_00231, Mesau_01940.

Glycine cleavage system (module M00621, complete in this genome)
Step 1: Glycine + Lipoylprotein <=> [Protein]-S8-aminomethyldihydrolipoyllysine + CO2 (R03425, EC 1.4.4.2). Catalysed by glycine cleavage system P protein (glycine dehydrogenase): Mesau_03834.
Step 2: [Protein]-S8-aminomethyldihydrolipoyllysine + Tetrahydrofolate <=> Dihydrolipoylprotein + 5,10-Methylenetetrahydrofolate + Ammonia (R04125, EC 2.1.2.10). Catalysed by glycine cleavage system T protein (aminomethyltransferase): Mesau_00678, Mesau_00943, Mesau_01483, Mesau_03836, Mesau_05223, Mesau_05240.
Step 3: Dihydrolipoylprotein <=> Lipoylprotein. Dihydrolipoylprotein + NAD+ <=> Lipoylprotein + NADH + H+ (R03815, EC 1.8.1.4). Catalysed by dihydrolipoyl dehydrogenase: Mesau_00865, Mesau_01067, Mesau_04175.
Step 4: From the substrate of step 2: Glycine + Tetrahydrofolate <=> Ammonia + 5,10-Methylenetetrahydrofolate. Glycine + Tetrahydrofolate + NAD+ <=> 5,10-Methylenetetrahydrofolate + Ammonia + CO2 + NADH + H+ (R01221, EC 1.4.1.27). Catalysed by glycine cleavage system P protein (glycine dehydrogenase): Mesau_03834; dihydrolipoyl dehydrogenase: Mesau_00865, Mesau_01067, Mesau_04175; glycine cleavage system T protein (aminomethyltransferase): Mesau_00678, Mesau_00943, Mesau_01483, Mesau_03836, Mesau_05223, Mesau_05240; glycine cleavage system H protein: Mesau_03835.

Leucine biosynthesis, 2-oxoisovalerate => 2-oxoisocaproate (module M00432, complete in this genome)
Step 1: 3-Methyl-2-oxobutanoic acid + Acetyl-CoA <=> alpha-Isopropylmalate. alpha-Isopropylmalate + CoA <=> Acetyl-CoA + 3-Methyl-2-oxobutanoic acid + H2O (R01213, EC 2.3.3.13). Catalysed by 2-isopropylmalate synthase: Mesau_02120, Mesau_04847.
Step 2: alpha-Isopropylmalate => (2R,3S)-3-Isopropylmalate. alpha-Isopropylmalate <=> 2-Isopropylmaleate + H2O (R03968, EC 4.2.1.33). Catalysed by 3-isopropylmalate/(R)-2-methylmalate dehydratase large subunit: Mesau_01080; 3-isopropylmalate/(R)-2-methylmalate dehydratase small subunit: Mesau_01024. Then: (2R,3S)-3-Isopropylmalate <=> 2-Isopropylmaleate + H2O (R04001, EC 4.2.1.33). Catalysed by 3-isopropylmalate/(R)-2-methylmalate dehydratase large subunit: Mesau_01080; 3-isopropylmalate/(R)-2-methylmalate dehydratase small subunit: Mesau_01024.
Step 3: (2R,3S)-3-Isopropylmalate <=> 4-Methyl-2-oxopentanoate. (2R,3S)-3-Isopropylmalate + NAD+ <=> (2S)-2-Isopropyl-3-oxosuccinate + NADH + H+ (R04426, EC 1.1.1.85). Catalysed by 3-isopropylmalate dehydrogenase: Mesau_01019. Then: 4-Methyl-2-oxopentanoate + CO2 <=> (2S)-2-Isopropyl-3-oxosuccinate (R01652). Non-enzymatic.

Fatty acid biosynthesis, initiation (module M00082, complete in this genome)
Step 1: Acetyl-CoA <=> Malonyl-CoA. ATP + Acetyl-CoA + HCO3- <=> ADP + Orthophosphate + Malonyl-CoA (R00742, EC 6.4.1.2). Catalysed by acetyl-CoA carboxylase, biotin carboxylase subunit: Mesau_04311; acetyl-CoA carboxylase carboxyl transferase subunit alpha: Mesau_01564; acetyl-CoA carboxylase carboxyl transferase subunit beta: Mesau_00399; acetyl-CoA carboxylase biotin carboxyl carrier protein: Mesau_04310.
Step 2: Malonyl-CoA <=> Malonyl-[acyl-carrier protein]. Malonyl-CoA + Acyl-carrier protein <=> CoA + Malonyl-[acyl-carrier protein] (R01626, EC 2.3.1.39). Catalysed by [acyl-carrier-protein] S-malonyltransferase: Mesau_04807.
Step 3: From the substrate of step 1: Acetyl-CoA <=> Acetyl-[acyl-carrier protein]. Reaction R01624.
Step 4: Acetyl-[acyl-carrier protein] + Malonyl-[acyl-carrier protein] <=> Acetoacetyl-[acp]. Reaction R04355 (Mesau_00011, Mesau_02360, Mesau_03688, Mesau_03689, Mesau_04803), as in step 1 of module M00083.
Alternative to steps 3-4: Acetyl-CoA + Malonyl-[acyl-carrier protein] <=> Acetoacetyl-[acp]. Acetyl-CoA + Malonyl-[acyl-carrier protein] <=> Acetoacetyl-[acp] + CoA + CO2 (R10707, EC 2.3.1.180). Catalysed by 3-oxoacyl-[acyl-carrier-protein] synthase III: Mesau_04514, Mesau_05635.

dTDP-L-Rha biosynthesis, Glc-1P => dTDP-L-Rha (module M00793, complete in this genome)
Step 1: D-Glucose 1-phosphate <=> dTDP-glucose. dTTP + D-Glucose 1-phosphate <=> Diphosphate + dTDP-glucose (R02328, EC 2.7.7.24). Catalysed by glucose-1-phosphate thymidylyltransferase: Mesau_05039, Mesau_05478.
Step 2: dTDP-glucose <=> dTDP-4-oxo-6-deoxy-D-glucose. dTDP-glucose <=> dTDP-4-oxo-6-deoxy-D-glucose + H2O (R06513, EC 4.2.1.46). Catalysed by dTDP-glucose 4,6-dehydratase: Mesau_03625, Mesau_05037.
Step 3: dTDP-4-oxo-6-deoxy-D-glucose <=> dTDP-4-dehydro-beta-L-rhamnose (R06514, EC 5.1.3.13). Catalysed by dTDP-4-dehydrorhamnose 3,5-epimerase: Mesau_04519, Mesau_05038.
Step 4: dTDP-4-dehydro-beta-L-rhamnose <=> dTDP-L-rhamnose. dTDP-L-rhamnose + NADP+ <=> dTDP-4-dehydro-beta-L-rhamnose + NADPH + H+ (R02777, EC 1.1.1.133). Catalysed by dTDP-4-dehydrorhamnose reductase: Mesau_02746, Mesau_05036.

Glycogen biosynthesis, glucose-1P => glycogen/starch (module M00854, complete in this genome)
Step 1: D-Glucose 1-phosphate <=> UDP-glucose. Reaction R00289 (Mesau_00231, Mesau_01940), as in step 3 of module M00549.
Step 2: UDP-glucose <=> Amylose. Reaction R00292.
Step 3: From the substrate of step 1: D-Glucose 1-phosphate <=> ADP-glucose. ATP + D-Glucose 1-phosphate <=> Diphosphate + ADP-glucose (R00948, EC 2.7.7.27). Catalysed by glucose-1-phosphate adenylyltransferase: Mesau_05002.
Step 4: ADP-glucose <=> Amylose. ADP-glucose + Amylose <=> ADP + Amylose (R02421, EC 2.4.1.21). Catalysed by starch synthase: Mesau_05001.
Step 5: Amylose <=> Starch (R02110, EC 2.4.1.18). Catalysed by 1,4-alpha-glucan branching enzyme: Mesau_05003.

Lipoic acid biosynthesis, plants and bacteria, octanoyl-ACP => dihydrolipoyl-E2/H (module M00881, complete in this genome)
Step 1: Octanoyl-[acp] <=> [Lipoyl-carrier protein E2]-N6-octanoyl-L-lysine. Octanoyl-[acp] + Lipoyl-carrier protein E2 <=> [Lipoyl-carrier protein E2]-N6-octanoyl-L-lysine + Acyl-carrier protein (R12427, EC 2.3.1.181). Catalysed by lipoyl(octanoyl) transferase: Mesau_03580.
Step 2: [Lipoyl-carrier protein E2]-N6-octanoyl-L-lysine <=> Enzyme N6-(dihydrolipoyl)lysine. [Lipoyl-carrier protein E2]-N6-octanoyl-L-lysine + [Fe-S] cluster scaffold protein carrying a [4Fe-4S]2+ cluster + 2 S-Adenosyl-L-methionine + 2 Reduced [2Fe-2S] ferredoxin + 8 H+ <=> Enzyme N6-(dihydrolipoyl)lysine + [Fe-S] cluster scaffold protein + 2 Hydrogen sulfide + 4 Fe2+ + 2 L-Methionine + 2 5'-Deoxyadenosine + 2 Oxidized [2Fe-2S] ferredoxin (R12423, EC 2.8.1.8). Catalysed by lipoyl synthase: Mesau_04173.
Step 3: From the substrate of step 1: Octanoyl-[acp] <=> [Glycine cleavage system H]-N6-octanoyl-L-lysine. Octanoyl-[acp] + Glycine cleavage system H <=> [Glycine cleavage system H]-N6-octanoyl-L-lysine + Acyl-carrier protein (R12428, EC 2.3.1.181). Catalysed by lipoyl(octanoyl) transferase: Mesau_03580.
Step 4: [Glycine cleavage system H]-N6-octanoyl-L-lysine <=> Dihydrolipoylprotein. [Glycine cleavage system H]-N6-octanoyl-L-lysine + [Fe-S] cluster scaffold protein carrying a [4Fe-4S]2+ cluster + 2 S-Adenosyl-L-methionine + 2 Reduced [2Fe-2S] ferredoxin + 8 H+ <=> Dihydrolipoylprotein + [Fe-S] cluster scaffold protein + 2 Hydrogen sulfide + 4 Fe2+ + 2 L-Methionine + 2 5'-Deoxyadenosine + 2 Oxidized [2Fe-2S] ferredoxin (R12424, EC 2.8.1.8). Catalysed by lipoyl synthase: Mesau_04173.

Guanine ribonucleotide degradation, GMP => Urate (module M00959, complete in this genome)
Step 1: GMP <=> Guanosine. GMP + H2O <=> Guanosine + Orthophosphate (R01227, EC 3.1.3.5). Catalysed by 5'-nucleotidase: Mesau_00925, Mesau_05718; 5'/3'-nucleotidase: Mesau_01533, Mesau_03764; 5'-nucleotidase / UDP-sugar diphosphatase: Mesau_01947.
Step 2: Guanosine <=> Guanine. Guanosine + Orthophosphate <=> Guanine + alpha-D-Ribose 1-phosphate (R02147, EC 2.4.2.1). Catalysed by purine-nucleoside phosphorylase: Mesau_01845; purine-nucleoside phosphorylase: Mesau_03926; purine-nucleoside/S-methyl-5'-thioadenosine phosphorylase / adenosine deaminase: Mesau_02205.
Step 3: Guanine <=> Xanthine. Guanine + H2O <=> Xanthine + Ammonia (R01676, EC 3.5.4.3). Catalysed by guanine deaminase: Mesau_00334, Mesau_02192.
Step 4: Xanthine <=> Urate. Reaction R02103 (Mesau_02468, Mesau_03143, Mesau_03147, Mesau_05432, Mesau_03144, Mesau_03148, Mesau_05433, Mesau_02466, Mesau_00341, Mesau_00340, Mesau_03145, Mesau_03149, Mesau_05434), as in step 7 of module M00958.

Serine biosynthesis, glycerate-3P => serine (module M00020, complete in this genome)
Step 1: 3-Phospho-D-glycerate <=> 3-Phosphonooxypyruvate. 3-Phospho-D-glycerate + NAD+ <=> 3-Phosphonooxypyruvate + NADH + H+ (R01513, EC 1.1.1.95). Catalysed by D-3-phosphoglycerate dehydrogenase / 2-oxoglutarate reductase: Mesau_01343, Mesau_01730, Mesau_05283, Mesau_05384.
Step 2: 3-Phosphonooxypyruvate <=> O-Phospho-L-serine. O-Phospho-L-serine + 2-Oxoglutarate <=> 3-Phosphonooxypyruvate + L-Glutamate (R04173, EC 2.6.1.52). Catalysed by phosphoserine aminotransferase: Mesau_01342.
Step 3: O-Phospho-L-serine <=> L-Serine. O-Phospho-L-serine + H2O <=> L-Serine + Orthophosphate (R00582, EC 3.1.3.3). Catalysed by phosphoserine phosphatase: Mesau_03494.

Proline biosynthesis, glutamate => proline (module M00015, complete in this genome)
Step 1: L-Glutamate <=> L-Glutamyl 5-phosphate. ATP + L-Glutamate <=> ADP + L-Glutamyl 5-phosphate (R00239, EC 2.7.2.11). Catalysed by glutamate 5-kinase: Mesau_01250.
Step 2: L-Glutamyl 5-phosphate <=> L-Glutamate 5-semialdehyde. L-Glutamate 5-semialdehyde + Orthophosphate + NADP+ <=> L-Glutamyl 5-phosphate + NADPH + H+ (R03313, EC 1.2.1.41). Catalysed by glutamate-5-semialdehyde dehydrogenase: Mesau_01251.
Step 3: L-Glutamate 5-semialdehyde <=> (S)-1-Pyrroline-5-carboxylate. L-Glutamate 5-semialdehyde <=> (S)-1-Pyrroline-5-carboxylate + H2O (R03314). Non-enzymatic.
Step 4: (S)-1-Pyrroline-5-carboxylate <=> L-Proline. L-Proline + NADP+ <=> (S)-1-Pyrroline-5-carboxylate + NADPH + H+ (R01251, EC 1.5.1.2). Catalysed by pyrroline-5-carboxylate reductase: Mesau_02420.

Propanoyl-CoA metabolism, propanoyl-CoA => succinyl-CoA (module M00741, complete in this genome)
Step 1: Propanoyl-CoA <=> (S)-Methylmalonyl-CoA. ATP + Propanoyl-CoA + HCO3- <=> ADP + Orthophosphate + (S)-Methylmalonyl-CoA (R01859, EC 6.4.1.3). Catalysed by propionyl-CoA carboxylase alpha subunit: Mesau_03845; propionyl-CoA carboxylase beta subunit: Mesau_04205.
Step 2: (S)-Methylmalonyl-CoA <=> (R)-Methylmalonyl-CoA. (R)-Methylmalonyl-CoA <=> (S)-Methylmalonyl-CoA (R02765, EC 5.1.99.1). Catalysed by methylmalonyl-CoA/ethylmalonyl-CoA epimerase: Mesau_03573.
Step 3: (R)-Methylmalonyl-CoA <=> Succinyl-CoA (R00833, EC 5.4.99.2). Catalysed by methylmalonyl-CoA mutase: Mesau_04971, Mesau_04972.

Betaine biosynthesis, choline => betaine (module M00555, complete in this genome)
Step 1: Choline <=> Betaine aldehyde. Choline + Acceptor <=> Betaine aldehyde + Reduced acceptor (R01025, EC 1.1.99.1). Catalysed by choline dehydrogenase: Mesau_04982.
Step 2: Betaine aldehyde <=> Betaine. Betaine aldehyde + NAD+ + H2O <=> Betaine + NADH + 2 H+ (R02565, EC 1.2.1.8). Catalysed by betaine-aldehyde dehydrogenase: Mesau_04983. Alternatively: Betaine aldehyde + NADP+ + H2O <=> Betaine + NADPH + 2 H+ (R02566, EC 1.2.1.8). Catalysed by betaine-aldehyde dehydrogenase: Mesau_04983.

Phosphatidylcholine (PC) biosynthesis, PE => PC (module M00091, complete in this genome)
Step 1: Phosphatidylethanolamine <=> Phosphatidyl-N-methylethanolamine. S-Adenosyl-L-methionine + Phosphatidylethanolamine <=> S-Adenosyl-L-homocysteine + Phosphatidyl-N-methylethanolamine (R02056, EC 2.1.1.17). Catalysed by phosphatidylethanolamine/phosphatidyl-N-methylethanolamine N-methyltransferase: Mesau_00153, Mesau_00706.
Step 2: Phosphatidyl-N-methylethanolamine <=> Phosphatidyl-N-dimethylethanolamine. S-Adenosyl-L-methionine + Phosphatidyl-N-methylethanolamine <=> S-Adenosyl-L-homocysteine + Phosphatidyl-N-dimethylethanolamine (R03424, EC 2.1.1.71). Catalysed by phosphatidylethanolamine/phosphatidyl-N-methylethanolamine N-methyltransferase: Mesau_00153, Mesau_00706.
Step 3: Phosphatidyl-N-dimethylethanolamine <=> Phosphatidylcholine. S-Adenosyl-L-methionine + Phosphatidyl-N-dimethylethanolamine <=> S-Adenosyl-L-homocysteine + Phosphatidylcholine (R01320, EC 2.1.1.71). Catalysed by phosphatidylethanolamine/phosphatidyl-N-methylethanolamine N-methyltransferase: Mesau_00153, Mesau_00706.

Phosphatidylethanolamine (PE) biosynthesis, PA => PS => PE (module M00093, complete in this genome)
Step 1: Phosphatidate <=> CDP-diacylglycerol. CTP + Phosphatidate <=> Diphosphate + CDP-diacylglycerol (R01799, EC 2.7.7.41). Catalysed by phosphatidate cytidylyltransferase: Mesau_04025.
Step 2: CDP-diacylglycerol <=> Phosphatidylserine. CDP-diacylglycerol + L-Serine <=> CMP + Phosphatidylserine (R01800, EC 2.7.8.8). Catalysed by CDP-diacylglycerol---serine O-phosphatidyltransferase: Mesau_04835.
Step 3: Phosphatidylserine <=> Phosphatidylethanolamine. Phosphatidylserine <=> Phosphatidylethanolamine + CO2 (R02055, EC 4.1.1.65). Catalysed by phosphatidylserine decarboxylase: Mesau_04836.

Arginine biosynthesis, ornithine => arginine (module M00844, complete in this genome)
Step 1: Carbamoyl phosphate + L-Ornithine <=> L-Citrulline. Carbamoyl phosphate + L-Ornithine <=> Orthophosphate + L-Citrulline (R01398, EC 2.1.3.3). Catalysed by ornithine carbamoyltransferase: Mesau_06027.
Step 2: L-Citrulline + L-Aspartate <=> N-(L-Arginino)succinate. ATP + L-Citrulline + L-Aspartate <=> AMP + Diphosphate + N-(L-Arginino)succinate (R01954, EC 6.3.4.5). Catalysed by argininosuccinate synthase: Mesau_01000.
Step 3: N-(L-Arginino)succinate <=> L-Arginine + Fumarate. N-(L-Arginino)succinate <=> Fumarate + L-Arginine (R01086, EC 4.3.2.1). Catalysed by argininosuccinate lyase: Mesau_01617, Mesau_02722.

Ectoine degradation, ectoine => aspartate (module M00919, complete in this genome)
Step 1: Ectoine <=> N(alpha)-Acetyl-L-2,4-diaminobutyrate. Ectoine + H2O <=> N(alpha)-Acetyl-L-2,4-diaminobutyrate (R09800, EC 3.5.4.44). Catalysed by ectoine hydrolase: Mesau_05393.
Step 2: N(alpha)-Acetyl-L-2,4-diaminobutyrate <=> L-2,4-Diaminobutanoate. N(alpha)-Acetyl-L-2,4-diaminobutyrate + H2O <=> L-2,4-Diaminobutanoate + Acetate (R09801, EC 3.5.1.125). Catalysed by N2-acetyl-L-2,4-diaminobutanoate deacetylase: Mesau_05392, Mesau_05768.
Step 3: L-2,4-Diaminobutanoate <=> L-Aspartate 4-semialdehyde. L-Glutamate + L-Aspartate 4-semialdehyde <=> 2-Oxoglutarate + L-2,4-Diaminobutanoate (R06977, EC 2.6.1.76). Catalysed by diaminobutyrate-2-oxoglutarate transaminase: Mesau_05830; L-2,4-diaminobutyrate transaminase: Mesau_05404, Mesau_05728.
Step 4: L-Aspartate 4-semialdehyde <=> L-Aspartate. Reaction R09805.

UDP-Xyl/L-Ara biosynthesis, UDP-Glc => UDP-Xyl => UDP-L-Ala (module M00997, complete in this genome)
Step 1: UDP-glucose <=> UDP-glucuronate. UDP-glucose + H2O + 2 NAD+ <=> UDP-glucuronate + 2 NADH + 2 H+ (R00286, EC 1.1.1.22). Catalysed by UDPglucose 6-dehydrogenase: Mesau_00241.
Step 2: UDP-glucuronate <=> UDP-D-xylose. UDP-glucuronate <=> UDP-D-xylose + CO2 (R01384, EC 4.1.1.35). Catalysed by UDP-glucuronate decarboxylase: Mesau_02694, Mesau_04781, Mesau_05472.
Step 3: UDP-D-xylose <=> UDP-L-arabinose. UDP-L-arabinose <=> UDP-D-xylose (R01473, EC 5.1.3.5). Catalysed by UDP-arabinose 4-epimerase: Mesau_02695, Mesau_04782.

GDP-Man biosynthesis, Fru-6P => GDP-Man (module M01000, complete in this genome)
Step 1: D-Fructose 6-phosphate <=> D-Mannose 6-phosphate. D-Mannose 6-phosphate <=> D-Fructose 6-phosphate (R00772, EC 5.3.1.8). Catalysed by mannose-1-phosphate guanylyltransferase / mannose-6-phosphate isomerase: Mesau_05022.
Step 2: D-Mannose 6-phosphate <=> D-Mannose 1-phosphate (R01818, EC 5.4.2.8). Catalysed by phosphomannomutase: Mesau_05021; phosphomannomutase / phosphoglucomutase: Mesau_04985.
Step 3: D-Mannose 1-phosphate <=> GDP-mannose. GTP + D-Mannose 1-phosphate <=> Diphosphate + GDP-mannose (R00885, EC 2.7.7.13). Catalysed by mannose-1-phosphate guanylyltransferase / mannose-6-phosphate isomerase: Mesau_05022.

GDP-D-Rha biosynthesis, GDP-Man => GDP-D-Rha (module M01018, complete in this genome)
Step 1: GDP-mannose <=> GDP-4-dehydro-6-deoxy-D-mannose. GDP-mannose <=> GDP-4-dehydro-6-deoxy-D-mannose + H2O (R00888, EC 4.2.1.47). Catalysed by GDPmannose 4,6-dehydratase: Mesau_05023.
Step 2: GDP-4-dehydro-6-deoxy-D-mannose <=> GDP-6-deoxy-D-mannose. GDP-6-deoxy-D-mannose + NAD+ <=> GDP-4-dehydro-6-deoxy-D-mannose + NADH + H+ (R03397, EC 1.1.1.281). Catalysed by GDP-4-dehydro-6-deoxy-D-mannose reductase: Mesau_05024. Alternatively: GDP-6-deoxy-D-mannose + NADP+ <=> GDP-4-dehydro-6-deoxy-D-mannose + NADPH + H+ (R03399, EC 1.1.1.281). Catalysed by GDP-4-dehydro-6-deoxy-D-mannose reductase: Mesau_05024.

Cysteine biosynthesis, serine => cysteine (module M00021, complete in this genome)
Step 1: L-Serine <=> O-Acetyl-L-serine. L-Serine + Acetyl-CoA <=> O-Acetyl-L-serine + CoA (R00586, EC 2.3.1.30). Catalysed by serine O-acetyltransferase: Mesau_04333.
Step 2: O-Acetyl-L-serine + Hydrogen sulfide <=> L-Cysteine. O-Acetyl-L-serine + Hydrogen sulfide <=> L-Cysteine + Acetate (R00897, EC 2.5.1.47). Catalysed by cysteine synthase: Mesau_00745, Mesau_00833, Mesau_04201.

C10-C20 isoprenoid biosynthesis, bacteria (module M00364, complete in this genome)
Step 1: Dimethylallyl diphosphate + Isopentenyl diphosphate <=> Geranyl diphosphate. Dimethylallyl diphosphate + Isopentenyl diphosphate <=> Diphosphate + Geranyl diphosphate (R01658, EC 2.5.1.1). Catalysed by farnesyl diphosphate synthase: Mesau_01406, Mesau_05701.
Step 2: Geranyl diphosphate + Isopentenyl diphosphate <=> trans,trans-Farnesyl diphosphate. Geranyl diphosphate + Isopentenyl diphosphate <=> Diphosphate + trans,trans-Farnesyl diphosphate (R02003, EC 2.5.1.10). Catalysed by farnesyl diphosphate synthase: Mesau_01406, Mesau_05701.
Step 3: trans,trans-Farnesyl diphosphate + Isopentenyl diphosphate <=> Geranylgeranyl diphosphate. Reaction R02061.

Polyamine biosynthesis, arginine => ornithine => putrescine (module M00134, complete in this genome)
Step 1: L-Arginine <=> L-Ornithine. L-Arginine + H2O <=> L-Ornithine + Urea (R00551, EC 3.5.3.1). Catalysed by arginase: Mesau_00626, Mesau_02785, Mesau_05672.
Step 2: L-Ornithine <=> Putrescine. L-Ornithine <=> Putrescine + CO2 (R00670, EC 4.1.1.17). Catalysed by ornithine decarboxylase: Mesau_01978, Mesau_03395.

GABA biosynthesis, eukaryotes, putrescine => GABA (module M00135, complete in this genome)
Step 1: Putrescine <=> N-Acetylputrescine. Reaction R01156.
Step 2: N-Acetylputrescine <=> N4-Acetylaminobutanal. N-Acetylputrescine + H2O + Oxygen <=> N4-Acetylaminobutanal + Ammonia + Hydrogen peroxide (R04025, EC 1.4.3.4). Catalysed by monoamine oxidase: Mesau_01489.
Step 3: N4-Acetylaminobutanal <=> 4-Acetamidobutanoate. N4-Acetylaminobutanal + NAD+ + H2O <=> 4-Acetamidobutanoate + NADH + H+ (R05050, EC 1.2.1.3). Catalysed by aldehyde dehydrogenase (NAD+): Mesau_00684, Mesau_02915, Mesau_02979, Mesau_05812.
Step 4: 4-Acetamidobutanoate <=> 4-Aminobutanoate. Reaction R01987.

Glutathione biosynthesis, glutamate => glutathione (module M00118, complete in this genome)
Step 1: L-Glutamate <=> gamma-L-Glutamyl-L-cysteine. ATP + L-Glutamate + L-Cysteine <=> ADP + Orthophosphate + gamma-L-Glutamyl-L-cysteine (R00894, EC 6.3.2.2). Catalysed by glutamate---cysteine ligase: Mesau_02634.
Step 2: gamma-L-Glutamyl-L-cysteine <=> Glutathione. ATP + gamma-L-Glutamyl-L-cysteine + Glycine <=> ADP + Orthophosphate + Glutathione (R00497, EC 6.3.2.3). Catalysed by glutathione synthase: Mesau_00718.

Assimilatory nitrate reduction, nitrate => ammonia (module M00531, complete in this genome)
Step 1: Nitrate <=> Nitrite. Reaction R00791 or R00794 or R00796 or R00798.
Step 2: Nitrite <=> Ammonia. Ammonia + 3 NAD+ + 2 H2O <=> Nitrite + 3 NADH + 3 H+ (R00787, EC 1.7.1.4). Catalysed by nitrite reductase [NAD(P)H] small subunit: Mesau_02058; nitrite reductase [NAD(P)H] large subunit: Mesau_02059. Alternatively: Ammonia + 3 NADP+ + 2 H2O <=> Nitrite + 3 NADPH + 3 H+ (R00789, EC 1.7.1.4). Catalysed by nitrite reductase [NAD(P)H] small subunit: Mesau_02058; nitrite reductase [NAD(P)H] large subunit: Mesau_02059.

CAM (Crassulacean acid metabolism), light (module M00169, complete in this genome)
Step 1: (S)-Malate <=> Pyruvate + CO2. (S)-Malate + NADP+ <=> Pyruvate + CO2 + NADPH + H+ (R00216, EC 1.1.1.40). Catalysed by malate dehydrogenase (oxaloacetate-decarboxylating)(NADP+): Mesau_00184, Mesau_03895.
Step 2: Pyruvate <=> Phosphoenolpyruvate. ATP + Pyruvate + Orthophosphate <=> AMP + Phosphoenolpyruvate + Diphosphate (R00206, EC 2.7.9.1). Catalysed by pyruvate, orthophosphate dikinase: Mesau_05067.

Proline degradation, proline => glutamate (module M00970, complete in this genome)
Step 1: L-Proline <=> (S)-1-Pyrroline-5-carboxylate. L-Proline + Quinone <=> (S)-1-Pyrroline-5-carboxylate + Hydroquinone (R01253, EC 1.5.5.2). Catalysed by RHH-type transcriptional regulator, proline utilization regulon repressor / proline dehydrogenase / delta 1-pyrroline-5-carboxylate dehydrogenase: Mesau_03702.
Step 2: (S)-1-Pyrroline-5-carboxylate <=> L-Glutamate 5-semialdehyde. L-Glutamate 5-semialdehyde <=> (S)-1-Pyrroline-5-carboxylate + H2O (R03314). Non-enzymatic.
Step 3: L-Glutamate 5-semialdehyde <=> L-Glutamate. L-Glutamate 5-semialdehyde + NADP+ + H2O <=> L-Glutamate + NADPH + H+ (R13148, EC 1.2.1.88). Catalysed by RHH-type transcriptional regulator, proline utilization regulon repressor / proline dehydrogenase / delta 1-pyrroline-5-carboxylate dehydrogenase: Mesau_03702.

UDP-Galf biosynthesis, UDP-Glc => UDP-Galf (module M01004, complete in this genome)
Step 1: UDP-glucose <=> UDP-alpha-D-galactose (R00291, EC 5.1.3.2). Catalysed by UDP-glucose 4-epimerase: Mesau_02822, Mesau_03647, Mesau_05976.
Step 2: UDP-alpha-D-galactose <=> UDP-alpha-D-galactofuranose (R00505, EC 5.4.99.9). Catalysed by UDP-galactopyranose mutase: Mesau_02566, Mesau_02747, Mesau_04292.

beta-Oxidation (module M00087, partly present)
Step 1: Palmitoyl-CoA <=> trans-Hexadec-2-enoyl-CoA. Palmitoyl-CoA + FAD <=> trans-Hexadec-2-enoyl-CoA + FADH2 (R01279, EC 1.3.8.7, 1.3.8.8). Catalysed by acyl-CoA dehydrogenase: Mesau_00108, Mesau_00645, Mesau_01890; long-chain-acyl-CoA dehydrogenase: Mesau_06046.
Step 2: trans-Hexadec-2-enoyl-CoA <=> (S)-3-Hydroxyhexadecanoyl-CoA. (S)-3-Hydroxyhexadecanoyl-CoA <=> trans-Hexadec-2-enoyl-CoA + H2O (R04738, EC 4.2.1.17). Catalysed by enoyl-CoA hydratase: Mesau_06079; 3-hydroxyacyl-CoA dehydrogenase / enoyl-CoA hydratase / 3-hydroxybutyryl-CoA epimerase: Mesau_06044.
Step 3: (S)-3-Hydroxyhexadecanoyl-CoA <=> 3-Oxopalmitoyl-CoA. (S)-3-Hydroxyhexadecanoyl-CoA + NAD+ <=> 3-Oxopalmitoyl-CoA + NADH + H+ (R04737, EC 1.1.1.35). Catalysed by 3-hydroxyacyl-CoA dehydrogenase / enoyl-CoA hydratase / 3-hydroxybutyryl-CoA epimerase: Mesau_06044; 3-hydroxyacyl-CoA dehydrogenase: Mesau_01135.
Step 4: 3-Oxopalmitoyl-CoA <=> Tetradecanoyl-CoA + Acetyl-CoA. Reaction R03991.
Step 5: Tetradecanoyl-CoA <=> trans-Tetradec-2-enoyl-CoA. Tetradecanoyl-CoA + FAD <=> trans-Tetradec-2-enoyl-CoA + FADH2 (R03990, EC 1.3.8.7, 1.3.8.8). Catalysed by acyl-CoA dehydrogenase: Mesau_00108, Mesau_00645, Mesau_01890; long-chain-acyl-CoA dehydrogenase: Mesau_06046.
Step 6: trans-Tetradec-2-enoyl-CoA <=> (S)-3-Hydroxytetradecanoyl-CoA. (S)-3-Hydroxytetradecanoyl-CoA <=> trans-Tetradec-2-enoyl-CoA + H2O (R04740, EC 4.2.1.17). Catalysed by enoyl-CoA hydratase: Mesau_06079; 3-hydroxyacyl-CoA dehydrogenase / enoyl-CoA hydratase / 3-hydroxybutyryl-CoA epimerase: Mesau_06044.
Step 7: (S)-3-Hydroxytetradecanoyl-CoA <=> 3-Oxotetradecanoyl-CoA. (S)-3-Hydroxytetradecanoyl-CoA + NAD+ <=> 3-Oxotetradecanoyl-CoA + NADH (R04739, EC 1.1.1.35). Catalysed by 3-hydroxyacyl-CoA dehydrogenase / enoyl-CoA hydratase / 3-hydroxybutyryl-CoA epimerase: Mesau_06044; 3-hydroxyacyl-CoA dehydrogenase: Mesau_01135.
Step 8: 3-Oxotetradecanoyl-CoA <=> Lauroyl-CoA + Acetyl-CoA. Reaction R03858.
Step 9: Lauroyl-CoA <=> 2-trans-Dodecenoyl-CoA. Lauroyl-CoA + FAD <=> 2-trans-Dodecenoyl-CoA + FADH2 (R03857, EC 1.3.8.7, 1.3.8.8). Catalysed by acyl-CoA dehydrogenase: Mesau_00108, Mesau_00645, Mesau_01890; long-chain-acyl-CoA dehydrogenase: Mesau_06046.
Step 10: 2-trans-Dodecenoyl-CoA <=> (S)-3-Hydroxydodecanoyl-CoA. (S)-3-Hydroxydodecanoyl-CoA <=> 2-trans-Dodecenoyl-CoA + H2O (R04170, EC 4.2.1.17). Catalysed by enoyl-CoA hydratase: Mesau_06079; 3-hydroxyacyl-CoA dehydrogenase / enoyl-CoA hydratase / 3-hydroxybutyryl-CoA epimerase: Mesau_06044.
Step 11: (S)-3-Hydroxydodecanoyl-CoA <=> 3-Oxododecanoyl-CoA. (S)-3-Hydroxydodecanoyl-CoA + NAD+ <=> 3-Oxododecanoyl-CoA + NADH + H+ (R04741, EC 1.1.1.35). Catalysed by 3-hydroxyacyl-CoA dehydrogenase / enoyl-CoA hydratase / 3-hydroxybutyryl-CoA epimerase: Mesau_06044; 3-hydroxyacyl-CoA dehydrogenase: Mesau_01135.
Step 12: 3-Oxododecanoyl-CoA <=> Decanoyl-CoA + Acetyl-CoA. Reaction R04742.
Step 13: Decanoyl-CoA <=> trans-Dec-2-enoyl-CoA. Decanoyl-CoA + FAD <=> trans-Dec-2-enoyl-CoA + FADH2 (R04754, EC 1.3.8.7, 1.3.8.8). Catalysed by acyl-CoA dehydrogenase: Mesau_00108, Mesau_00645, Mesau_01890; long-chain-acyl-CoA dehydrogenase: Mesau_06046.
Step 14: trans-Dec-2-enoyl-CoA <=> (S)-Hydroxydecanoyl-CoA. (S)-Hydroxydecanoyl-CoA <=> trans-Dec-2-enoyl-CoA + H2O (R04744, EC 4.2.1.17). Catalysed by enoyl-CoA hydratase: Mesau_06079; 3-hydroxyacyl-CoA dehydrogenase / enoyl-CoA hydratase / 3-hydroxybutyryl-CoA epimerase: Mesau_06044.
Step 15: (S)-Hydroxydecanoyl-CoA <=> 3-Oxodecanoyl-CoA. (S)-Hydroxydecanoyl-CoA + NAD+ <=> 3-Oxodecanoyl-CoA + NADH + H+ (R04743, EC 1.1.1.35). Catalysed by 3-hydroxyacyl-CoA dehydrogenase: Mesau_01135.
Step 16: 3-Oxodecanoyl-CoA <=> Octanoyl-CoA + Acetyl-CoA. Reaction R03778.
Step 17: Octanoyl-CoA <=> trans-Oct-2-enoyl-CoA. Octanoyl-CoA + FAD <=> trans-Oct-2-enoyl-CoA + FADH2 (R03777, EC 1.3.8.7, 1.3.8.8). Catalysed by acyl-CoA dehydrogenase: Mesau_00108, Mesau_00645, Mesau_01890; long-chain-acyl-CoA dehydrogenase: Mesau_06046.
Step 18: trans-Oct-2-enoyl-CoA <=> (S)-3-Hydroxyoctanoyl-CoA. (S)-3-Hydroxyoctanoyl-CoA <=> trans-Oct-2-enoyl-CoA + H2O (R04746, EC 4.2.1.17). Catalysed by enoyl-CoA hydratase: Mesau_06079; 3-hydroxyacyl-CoA dehydrogenase / enoyl-CoA hydratase / 3-hydroxybutyryl-CoA epimerase: Mesau_06044.
Step 19: (S)-3-Hydroxyoctanoyl-CoA <=> 3-Oxooctanoyl-CoA. (S)-3-Hydroxyoctanoyl-CoA + NAD+ <=> 3-Oxooctanoyl-CoA + NADH + H+ (R04745, EC 1.1.1.35). Catalysed by 3-hydroxyacyl-CoA dehydrogenase / enoyl-CoA hydratase / 3-hydroxybutyryl-CoA epimerase: Mesau_06044; 3-hydroxyacyl-CoA dehydrogenase: Mesau_01135.
Step 20: 3-Oxooctanoyl-CoA <=> Hexanoyl-CoA + Acetyl-CoA. Reaction R04747.
Step 21: Hexanoyl-CoA <=> trans-Hex-2-enoyl-CoA. Hexanoyl-CoA + FAD <=> trans-Hex-2-enoyl-CoA + FADH2 (R04751, EC 1.3.8.7, 1.3.8.8). Catalysed by acyl-CoA dehydrogenase: Mesau_00108, Mesau_00645, Mesau_01890; long-chain-acyl-CoA dehydrogenase: Mesau_06046.
Step 22: trans-Hex-2-enoyl-CoA <=> (S)-Hydroxyhexanoyl-CoA. (S)-Hydroxyhexanoyl-CoA <=> trans-Hex-2-enoyl-CoA + H2O (R04749, EC 4.2.1.17). Catalysed by enoyl-CoA hydratase: Mesau_06079; 3-hydroxyacyl-CoA dehydrogenase / enoyl-CoA hydratase / 3-hydroxybutyryl-CoA epimerase: Mesau_06044.
Step 23: (S)-Hydroxyhexanoyl-CoA <=> 3-Oxohexanoyl-CoA. (S)-Hydroxyhexanoyl-CoA + NAD+ <=> 3-Oxohexanoyl-CoA + NADH + H+ (R04748, EC 1.1.1.35). Catalysed by 3-hydroxyacyl-CoA dehydrogenase / enoyl-CoA hydratase / 3-hydroxybutyryl-CoA epimerase: Mesau_06044; 3-hydroxyacyl-CoA dehydrogenase: Mesau_01135.
Step 24: 3-Oxohexanoyl-CoA <=> Butanoyl-CoA + Acetyl-CoA. Acetyl-CoA + Butanoyl-CoA <=> CoA + 3-Oxohexanoyl-CoA (R01177, EC 2.3.1.9). Catalysed by acetyl-CoA C-acetyltransferase: Mesau_01367, Mesau_04978, Mesau_06045.
Step 25: Butanoyl-CoA <=> Crotonoyl-CoA. Butanoyl-CoA + FAD <=> FADH2 + Crotonoyl-CoA (R01175, EC 1.3.8.7). Catalysed by acyl-CoA dehydrogenase: Mesau_00108, Mesau_00645, Mesau_01890.
Step 26: Crotonoyl-CoA <=> (S)-3-Hydroxybutanoyl-CoA. (S)-3-Hydroxybutanoyl-CoA <=> Crotonoyl-CoA + H2O (R03026, EC 4.2.1.150, 4.2.1.17). Catalysed by enoyl-CoA hydratase: Mesau_06079; short-chain-enoyl-CoA hydratase: Mesau_01923, Mesau_04717; 3-hydroxyacyl-CoA dehydrogenase / enoyl-CoA hydratase / 3-hydroxybutyryl-CoA epimerase: Mesau_06044.
Step 27: (S)-3-Hydroxybutanoyl-CoA <=> Acetoacetyl-CoA. (S)-3-Hydroxybutanoyl-CoA + NAD+ <=> Acetoacetyl-CoA + NADH + H+ (R01975, EC 1.1.1.35). Catalysed by 3-hydroxyacyl-CoA dehydrogenase / enoyl-CoA hydratase / 3-hydroxybutyryl-CoA epimerase: Mesau_06044; 3-hydroxyacyl-CoA dehydrogenase: Mesau_01135.
Step 28: Acetoacetyl-CoA <=> Acetyl-CoA. 2 Acetyl-CoA <=> CoA + Acetoacetyl-CoA (R00238, EC 2.3.1.9). Catalysed by acetyl-CoA C-acetyltransferase: Mesau_01367, Mesau_04978, Mesau_06045.

Reductive pentose phosphate cycle (Calvin cycle) (module M00165, partly present)
Step 1: CO2 + D-Ribulose 1,5-bisphosphate <=> 3-Phospho-D-glycerate. Reaction R00024.
Step 2: 3-Phospho-D-glycerate <=> 3-Phospho-D-glyceroyl phosphate. Reaction R01512 (Mesau_01433), as in step 7 of module M00001.
Step 3: 3-Phospho-D-glyceroyl phosphate <=> D-Glyceraldehyde 3-phosphate. Reaction R01061 (Mesau_01435), as in step 6 of module M00001.
Step 4: D-Glyceraldehyde 3-phosphate <=> Glycerone phosphate. Reaction R01015 (Mesau_04050), as in step 5 of module M00001.
Step 5: D-Glyceraldehyde 3-phosphate + Glycerone phosphate <=> D-Fructose 1,6-bisphosphate. Reaction R01068 (Mesau_01432, Mesau_05280, Mesau_05321), as in step 4 of module M00001.
Step 6: D-Fructose 1,6-bisphosphate <=> D-Fructose 6-phosphate. Reaction R00762 (Mesau_03804), as in step 8 of module M00003.
